superpathway of mycolate biosynthesis in an organism or community that the file does not name
Subsystem of Generated from BioCyc Pathway/Genome Database (streppneumo/isp), a genome-scale metabolic model of an organism or community that the file does not name. It holds 38 reactions.
The model file names no subsystems; reactions are grouped by the subsystem or pathway that their identifiers have in BiGG, VMH, KEGG or MetaCyc, so a group may be only a fragment of its pathway.

1. 3-oxo-behenoyl-[acyl-carrier protein] synthase (RXN1G-460)
   arachidoyl-CoA: C41H70N7O17P3S + a malonyl-[acp]: <-> coenzyme A: C21H32N7O16P3S + a 3-oxo-behenoyl-[acp]: + CO2: CO2  (CCO-CYTOSOL)

2. cis-delta21-3-oxo-C40:1-[acyl-carrier protein] synthase (RXN1G-132)
   a cis-delta19-C38:1-[acp]: + a malonyl-[acp]: <-> a cis-delta21-3-oxo-C40:1-[acp]: + a holo-[acyl-carrier protein]: + CO2: CO2  (CCO-CYTOSOL)

3. cis-delta9-3-oxo-C28:1-[acyl-carrier protein] synthase (RXN1G-218)
   a cis-delta7-C26:1-[acp]: + a malonyl-[acp]: <-> a cis-delta9-3-oxo-C28:1-[acp]: + a holo-[acyl-carrier protein]: + CO2: CO2  (CCO-CYTOSOL)

4. cis-delta17-3-oxo-C36:1-[acyl-carrier protein] synthase (RXN1G-840)
   a cis-delta15-C34:1-[acp]: + a malonyl-[acp]: <-> a cis-delta17-3-oxo-C36:1-[acp]: + a holo-[acyl-carrier protein]: + CO2: CO2  (CCO-CYTOSOL)

5. cis-delta19-3-oxo-C38:1-[acyl-carrier protein] synthase (RXN1G-1003)
   a cis-delta17-C36:1-[acp]: + a malonyl-[acp]: <-> a cis-delta19-3-oxo-C38:1-[acp]: + a holo-[acyl-carrier protein]: + CO2: CO2  (CCO-CYTOSOL)

6. cis-delta11-3-oxo-C30:1-[acyl-carrier protein] synthase (RXN1G-138)
   a cis-delta9-C28:1-[acp]: + a malonyl-[acp]: <-> a cis-delta11-3-oxo-C30:1-[acp]: + a holo-[acyl-carrier protein]: + CO2: CO2  (CCO-CYTOSOL)

7. cis-delta7-3-oxo-C26:1-[acyl-carrier protein] synthase (RXN1G-306)
   a cis-delta5-C24:1-[acp]: + a malonyl-[acp]: <-> a cis-delta7-3-oxo-C26:1-[acp]: + a holo-[acyl-carrier protein]: + CO2: CO2  (CCO-CYTOSOL)

8. cis-delta13-3-oxo-C32:1-[acyl-carrier protein] synthase (RXN1G-236)
   a cis-delta11-C30:1-[acp]: + a malonyl-[acp]: <-> a cis-delta13-3-oxo-C32:1-[acp]: + a holo-[acyl-carrier protein]: + CO2: CO2  (CCO-CYTOSOL)

9. cis-delta15-3-oxo-C34:1-[acyl-carrier protein] synthase (RXN1G-324)
   a cis-delta13-C32:1-[acp]: + a malonyl-[acp]: <-> a cis-delta15-3-oxo-C34:1-[acp]: + a holo-[acyl-carrier protein]: + CO2: CO2  (CCO-CYTOSOL)

10. cis-delta5-3-oxo-C24:1-[acyl-carrier protein] synthase (RXN1G-26)
   a cis-docos-3-enoyl-[acp]: + a malonyl-[acp]: <-> a cis-delta5-3-oxo-C24:1-[acp]: + a holo-[acyl-carrier protein]: + CO2: CO2  (CCO-CYTOSOL)

11. cis-delta5-3-oxo-C24:1-[acyl-carrier protein] reductase (RXN1G-72)
   a cis-delta5-3-hydroxyC24:1-[acp]: + NADP+: C21H25N7O17P3 <-> a cis-delta5-3-oxo-C24:1-[acp]: + NADPH: C21H26N7O17P3 + H+: H  (CCO-CYTOSOL)

12. cis-delta17-3-oxo-C36:1-[acyl-carrier protein] reductase (RXN1G-881)
   a cis-delta17-3-hydroxyC36:1-[acp]: + NADP+: C21H25N7O17P3 <-> a cis-delta17-3-oxo-C36:1-[acp]: + NADPH: C21H26N7O17P3 + H+: H  (CCO-CYTOSOL)

13. cis,cis-delta7,25-3-oxo-C44:2-[acyl-carrier protein] reductase (RXN1G-384)
   a cis,cis-delta7,25-3-hydroxyC44:2-[acp]: + NADP+: C21H25N7O17P3 <-> a cis,cis-delta7,25-3-oxo-C44:2-[acp]: + NADPH: C21H26N7O17P3 + H+: H  (CCO-CYTOSOL)

14. cis,cis-delta13,25-3-oxo-C44:2-[acyl-carrier protein] reductase (RXN1G-203)
   a cis,cis-delta13,25-3-hydroxyC44:2-[acp]: + NADP+: C21H25N7O17P3 <-> a cis,cis-delta13,25-3-oxo-C44:2-[acp]: + NADPH: C21H26N7O17P3 + H+: H  (CCO-CYTOSOL)

15. cis,cis-delta15,33-3-oxo-C52:2-[acyl-carrier protein] reductase (RXN1G-1247)
   a cis,cis-delta15,33-3-hydroxy C52:2-[acp]: + NADP+: C21H25N7O17P3 <-> a cis,cis-delta15,33-3-oxo-C52:2-[acp]: + NADPH: C21H26N7O17P3 + H+: H  (CCO-CYTOSOL)

16. cis-delta19-3-oxo-C38:1-[acyl-carrier protein] reductase (RXN1G-1053)
   a cis-delta19-3-hydroxyC38:1-[acp]: + NADP+: C21H25N7O17P3 <-> a cis-delta19-3-oxo-C38:1-[acp]: + NADPH: C21H26N7O17P3 + H+: H  (CCO-CYTOSOL)

17. cis-delta21-3-oxo-C40:1-[acyl-carrier protein] reductase (RXN1G-287)
   a cis-delta21-3-hydroxyC40:1-[acp]: + NADP+: C21H25N7O17P3 <-> a cis-delta21-3-oxo-C40:1-[acp]: + NADPH: C21H26N7O17P3 + H+: H  (CCO-CYTOSOL)

18. cis,cis-delta5,23-3-oxo-C42:2-[acyl-carrier protein] reductase (RXN1G-182)
   a cis,cis-delta5,23-3-hydroxyC42:2-[acp]: + NADP+: C21H25N7O17P3 <-> a cis,cis-delta5,23-3-oxo-C42:2-[acp]: + NADPH: C21H26N7O17P3 + H+: H  (CCO-CYTOSOL)

19. cis-delta11-3-oxo-C30:1-[acyl-carrier protein] reductase (RXN1G-163)
   a cis-delta11-3-hydroxyC30:1-[acp]: + NADP+: C21H25N7O17P3 <-> a cis-delta11-3-oxo-C30:1-[acp]: + NADPH: C21H26N7O17P3 + H+: H  (CCO-CYTOSOL)

20. cis-delta9-3-oxo-C28:1-[acyl-carrier protein] reductase (RXN1G-240)
   a cis-delta9-3-hydroxyC28:1-[acp]: + NADP+: C21H25N7O17P3 <-> a cis-delta9-3-oxo-C28:1-[acp]: + NADPH: C21H26N7O17P3 + H+: H  (CCO-CYTOSOL)

21. cis,cis-delta17,29-3-oxo-C48:2-[acyl-carrier protein] reductase (RXN1G-717)
   a cis,cis-delta17,29-3-hydroxyC48:2-[acp]: + NADP+: C21H25N7O17P3 <-> a cis,cis-delta17,29-3-oxo-C48:2-[acp]: + NADPH: C21H26N7O17P3 + H+: H  (CCO-CYTOSOL)

22. 3-oxo-behenoyl-[acyl-carrier protein] reductase (RXN1G-469)
   a (R)-3-hydroxybehenoyl-[acp]: + NADP+: C21H25N7O17P3 <-> a 3-oxo-behenoyl-[acp]: + NADPH: C21H26N7O17P3 + H+: H  (CCO-CYTOSOL)

23. cis-delta13-3-oxo-C32:1-[acyl-carrier protein] reductase (RXN1G-260)
   a cis-delta13-3-hydroxyC32:1-[acp]: + NADP+: C21H25N7O17P3 <-> a cis-delta13-3-oxo-C32:1-[acp]: + NADPH: C21H26N7O17P3 + H+: H  (CCO-CYTOSOL)

24. cis-delta15-3-oxo-C34:1-[acyl-carrier protein] reductase (RXN1G-358)
   a cis-delta15-3-hydroxyC34:1-[acp]: + NADP+: C21H25N7O17P3 <-> a cis-delta15-3-oxo-C34:1-[acp]: + NADPH: C21H26N7O17P3 + H+: H  (CCO-CYTOSOL)

25. cis,cis-delta19,37-3-oxo-C56:2-[acyl-carrier protein] reductase (RXN1G-409)
   a cis,cis-delta19,37-3-hydroxy-C56:2-[acp]: + NADP+: C21H25N7O17P3 <-> a cis,cis-delta19,37-3-oxo-C56:2-[acp]: + NADPH: C21H26N7O17P3 + H+: H  (CCO-CYTOSOL)

26. cis,cis-delta15,27-3-oxo-C46:2-[acyl-carrier protein] reductase (RXN1G-481)
   a cis,cis-delta15,27-3-hydroxyC46:2-[acp]: + NADP+: C21H25N7O17P3 <-> a cis,cis-delta15,27-3-oxo-C46:2-[acp]: + NADPH: C21H26N7O17P3 + H+: H  (CCO-CYTOSOL)

27. cis,cis-delta9,27-3-oxo-C46:2-[acyl-carrier protein] reductase (RXN1G-613)
   a cis,cis-delta9,27-3-hydroxyC46:2-[acp]: + NADP+: C21H25N7O17P3 <-> a cis,cis-delta9,27-3-oxo-C46:2-[acp]: + NADPH: C21H26N7O17P3 + H+: H  (CCO-CYTOSOL)

28. cis,cis-delta7,19-3-oxo-C38:2-[acyl-carrier protein] reductase (RXN1G-262)
   a cis,cis-delta7,19-3-hydroxyC38:2-[acp]: + NADP+: C21H25N7O17P3 <-> a cis,cis-delta7,19-3-oxo-C38:2-[acp]: + NADPH: C21H26N7O17P3 + H+: H  (CCO-CYTOSOL)

29. cis-delta7-3-oxo-C26:1-[acyl-carrier protein] reductase (RXN1G-364)
   a cis-delta7-3-hydroxyC26:1-[acp]: + NADP+: C21H25N7O17P3 <-> a cis-delta7-3-oxo-C26:1-[acp]: + NADPH: C21H26N7O17P3 + H+: H  (CCO-CYTOSOL)

30. cis,cis-delta21,39-3-oxo-C58:2-[acyl-carrier protein] reductase (RXN1G-617)
   a cis,cis-delta21,39-3-hydroxyC58:2-[acp]: + NADP+: C21H25N7O17P3 <-> a cis,cis-delta21,39-3-oxo-C58:2-[acp]: + NADPH: C21H26N7O17P3 + H+: H  (CCO-CYTOSOL)

31. cis,cis-delta13,31-3-oxo-C50:2-[acyl-carrier protein] reductase (RXN1G-1050)
   a cis,cis-delta13,31-3-hydroxy C50:2-[acp]: + NADP+: C21H25N7O17P3 <-> a cis,cis-delta13,31-3-oxo-C50:2-[acp]: + NADPH: C21H26N7O17P3 + H+: H  (CCO-CYTOSOL)

32. 3-oxo-behenoyl-[acyl-carrier protein] reductase (RXN1G-157)
   NADPH: C21H26N7O17P3 + a 3-oxo-behenoyl-[acp]: <-> a (R)-3-hydroxybehenoyl-[acp]: + NADP+: C21H25N7O17P3  (CCO-CYTOSOL)

33. cis,cis-delta11,29-3-oxo-C48:2-[acyl-carrier protein] reductase (RXN1G-853)
   a cis,cis-delta11,29-3-hydroxy C48:2-[acp]: + NADP+: C21H25N7O17P3 <-> a cis,cis-delta11,29-3-oxo-C48:2-[acp]: + NADPH: C21H26N7O17P3 + H+: H  (CCO-CYTOSOL)

34. cis,cis-delta9,21-3-oxo-C40:2-[acyl-carrier protein] reductase (RXN1G-252)
   a cis,cis-delta9,21-3-hydroxyC40:2-[acp]: + NADP+: C21H25N7O17P3 <-> a cis,cis-delta9,21-3-oxo-C40:2-[acp]: + NADPH: C21H26N7O17P3 + H+: H  (CCO-CYTOSOL)

35. cis,cis-delta19,31-3-oxo-C50:2-[acyl-carrier protein] reductase (RXN1G-951)
   a cis,cis-delta19,31-3-hydroxyC50:2-[acp]: + NADP+: C21H25N7O17P3 <-> a cis,cis-delta19,31-3-oxo-C50:2-[acp]: + NADPH: C21H26N7O17P3 + H+: H  (CCO-CYTOSOL)

36. cis,cis-delta17,35-3-oxo-C54:2-[acyl-carrier protein] reductase (RXN1G-184)
   a cis,cis-delta17,35-3-hydroxyC54:2-[acp]: + NADP+: C21H25N7O17P3 <-> a cis,cis-delta17,35-3-oxo-C54:2-[acp]: + NADPH: C21H26N7O17P3 + H+: H  (CCO-CYTOSOL)

37. cis,cis-delta5,17-3-oxo-C36:2-[acyl-carrier protein] reductase (RXN1G-408)
   a cis,cis-delta5,17-3-hydroxyC36:2[acp]: + NADP+: C21H25N7O17P3 <-> a cis,cis-delta5,17-3-oxo-C36:2-[acp]: + NADPH: C21H26N7O17P3 + H+: H  (CCO-CYTOSOL)

38. cis,cis-delta11,23-3-oxo-C42:2-[acyl-carrier protein] reductase (RXN1G-637)
   a cis,cis-delta11,23-3-hydroxyC42:2-[acp]: + NADP+: C21H25N7O17P3 <-> a cis,cis-delta11,23-3-oxo-C42:2-[acp]: + NADPH: C21H26N7O17P3 + H+: H  (CCO-CYTOSOL)